Fructose and mannose metabolism in an organism or community that the file does not name
Subsystem of Skeletal Muscle ['T3(81448)'] (ACabbia/tissueModels-distance), a genome-scale metabolic model of an organism or community that the file does not name. It holds 12 reactions and 17 genes.
The model file names no subsystems; reactions are grouped by the subsystem or pathway that their identifiers have in BiGG, VMH, KEGG or MetaCyc, so a group may be only a fragment of its pathway.

1. Fucokinase, EC 2.7.1.52
   ATP(4-) + L-fucose -> ADP(3-) + L-fucopyranose 1-phosphate + H+  (cytoplasm)
   Genes: HGNC:29500

2. fucose-1-phosphate guanylyltransferase, EC 2.7.7.30
   L-fucopyranose 1-phosphate + GTP(4-) + H+ <-> GDP-L-fucose(2-) + diphosphate(3-)  (cytoplasm)
   Genes: HGNC:19661 or HGNC:3825

3. GDP-L-fucose synthase, EC 1.1.1.271
   GDP-4-dehydro-6-deoxy-alpha-D-mannose(2-) + H+ + NADPH(4-) -> GDP-L-fucose(2-) + NADP(3-)  (cytoplasm)
   Genes: HGNC:12390

4. aldose reductase, EC 1.1.1.19, 1.1.1.2, 1.1.1.21
   D-glucopyranose + H+ + NADPH(4-) -> NADP(3-) + sorbitol  (cytoplasm)
   Genes: HGNC:380 or HGNC:381 or HGNC:389

5. sorbitol dehydrogenase, EC 1.1.1.14, 1.1.1.15
   NAD(1-) + sorbitol -> D-fructose + H+ + NADH(2-)  (cytoplasm)
   Genes: HGNC:11184

6. Glycolysis / Glyconeogenesis EC:2.7.1.1
   D-fructose + ITP(3-) -> D-fructose 6-phosphate(2-) + H+ + IDP(3-)  (cytoplasm)
   Genes: HGNC:4922 or HGNC:4923 or HGNC:4925

7. 6-phosphofructo-2-kinase, EC 2.7.1.105
   ATP(4-) + D-fructose 6-phosphate(2-) -> ADP(3-) + beta-D-fructofuranose 2,6-bisphosphate(4-) + H+  (cytoplasm)
   Genes: HGNC:8872 or HGNC:8873 or HGNC:8874 or HGNC:8875

8. Fructose-2,6-bisphosphate 2-phosphatase, EC 3.1.3.46
   beta-D-fructofuranose 2,6-bisphosphate(4-) + H2O -> D-fructose 6-phosphate(2-) + phosphate  (cytoplasm)
   Genes: HGNC:3606 or HGNC:3607 or HGNC:8872 or HGNC:8873 or HGNC:8874 or HGNC:8875

9. Glycolysis / Glyconeogenesis EC:2.7.1.1
   dATP(4-) + D-fructose -> dADP(3-) + D-fructose 6-phosphate(2-) + H+  (cytoplasm)
   Genes: HGNC:4922 or HGNC:4923 or HGNC:4925

10. triokinase, EC 2.7.1.28
   ATP(4-) + D-glyceraldehyde -> ADP(3-) + glyceraldehyde 3-phosphate(2-) + H+  (cytoplasm)

11. Glycolysis / Glyconeogenesis EC:2.7.1.1
   ITP(3-) + D-mannose -> H+ + IDP(3-) + D-mannose 6-phosphate  (cytoplasm)
   Genes: HGNC:4922 or HGNC:4923 or HGNC:4925

12. Glycolysis / Glyconeogenesis EC:2.7.1.1
   dATP(4-) + D-mannose -> dADP(3-) + H+ + D-mannose 6-phosphate  (cytoplasm)
   Genes: HGNC:4922 or HGNC:4923 or HGNC:4925